TCA cycle in Rhodococcus erythropolis CCM2595
Subsystem of EMBL GEMs Rhodococcus erythropolis CCM2595, a genome-scale metabolic model of Rhodococcus erythropolis CCM2595. It holds 3 reactions and 6 genes.
The model file names no subsystems; reactions are grouped by the subsystem or pathway that their identifiers have in BiGG, VMH, KEGG or MetaCyc, so a group may be only a fragment of its pathway.

reaction | equation | compartment | EC | gene rule | PMID
Pyruvate carboxylase | ATP + Bicarbonate + Pyruvate -> ADP + H+ + Oxaloacetate + Phosphate | cytosol | 6.4.1.1 | WP_003942635.1 or WP_019746325.1 or WP_020969323.1 | -
Pyruvate dehydrogenase (dihydrolipoamide dehydrogenase) reversible | Nicotinamide adenine dinucleotide + Dihydrolipoamide -> H+ + Nicotinamide adenine dinucleotide - reduced + Lipoamide | cytosol | 1.8.1.4 | WP_003941477.1 or (WP_020969166.1 and WP_030244277.1) | -
Oxoglutarate dehydrogenase (lipoamide) | 2-Oxoglutarate + H+ + Lipoamide <-> CO2 + S Succinyldihydrolipoamide | cytosol | 1.2.4.2 | - | -

Genes: WP_003942635.1, WP_019746325.1, WP_020969323.1, WP_003941477.1, WP_020969166.1, WP_030244277.1